2014_05_05_dde_model (marichards/methanococcus): Citrate cycle (TCA cycle)
Organism: Methanococcus maripaludis S2
4 reactions and 6 genes.
The model file names no subsystems; reactions are grouped by the subsystem or pathway that their identifiers have in BiGG, VMH, KEGG or MetaCyc, so a group may be only a fragment of its pathway.

1. (S)-malate:NAD+ oxidoreductase (rxn00248_c0), EC 1.1.1.299, 1.1.1.37
   L-Malate + NAD <=> H + Oxaloacetate + NADH  (cytosol)
   Genes: fig|267377.1.peg.645

2. (S)-Malate hydro-lyase (rxn00799_c0), EC 4.2.1.2
   L-Malate <=> Fumarate + H2O  (cytosol)
   Genes: fig|267377.1.peg.130 or fig|267377.1.peg.1548

3. Succinate:CoA ligase (ADP-forming) (rxn00285_c0), EC 6.2.1.5
   CoA + Succinate + ATP <=> Phosphate + ADP + Succinyl-CoA  (cytosol)
   Genes: fig|267377.1.peg.1105 and fig|267377.1.peg.955

4. Pyruvate:carbon-dioxide ligase (ADP-forming) (rxn00250_c0), EC 6.4.1.1
   ATP + H2CO3 + Pyruvate => H + Phosphate + Oxaloacetate + ADP  (cytosol)
   Genes: fig|267377.1.peg.340

Genes: fig|267377.1.peg.645, fig|267377.1.peg.130, fig|267377.1.peg.1548, fig|267377.1.peg.1105, fig|267377.1.peg.955, fig|267377.1.peg.340